One subsystem of GCA_025148125.1 (dienerlab/2026_strain_course), a genome-scale metabolic model of an organism or community that the file does not name: 80 reactions and 11 genes.

1. L-Leucine:2-oxoglutarate aminotransferase, EC 2.6.1.42
   2-Oxoglutarate + L-Leucine <=> L-Glutamate + 4MOP  (cytosol)
   Genes: CP102267_1_927

2. L-Valine:2-oxoglutarate aminotransferase, EC 2.6.1.42
   2-Oxoglutarate + L-Valine <=> L-Glutamate + 3-Methyl-2-oxobutanoate  (cytosol)
   Genes: CP102267_1_927

3. L-Isoleucine:2-oxoglutarate aminotransferase, EC 2.6.1.42
   2-Oxoglutarate + L-Isoleucine <=> L-Glutamate + 3MOP  (cytosol)
   Genes: CP102267_1_927

4. Dodecanoyl-[acyl-carrier protein]:malonyl-CoA C-acyltransferase(decarboxylating, oxoacyl- and enoyl-reducing), EC 1.3.1.9
   H+ + NADH + (2E)-Dodecenoyl-[acp] => NAD + Dodecanoyl-ACP  (cytosol)
   Genes: CP102267_1_1227

5. dodecanoyl-[acyl-carrier-protein]:malonyl-[acyl-carrier-protein] C-acyltransferase (decarboxylating), EC 2.3.1.179, 2.3.1.41
   H+ + Dodecanoyl-ACP + Malonyl-acyl-carrierprotein- => CO2 + 3-oxotetradecanoyl-acp + ACP  (cytosol)
   Genes: CP102267_1_1972 or CP102267_1_1973 or CP102267_1_2778 or CP102267_1_2779

6. (3R)-3-Hydroxytetradecanoyl-[acyl-carrier-protein]:NADP+ oxidoreductase, EC 1.1.1.100
   NADP + HMA <=> H+ + NADPH + 3-oxotetradecanoyl-acp  (cytosol)
   Genes: CP102267_1_2779

7. Dodecanoyl-[acyl-carrier-protein] hydrolase, EC 3.1.2.21
   H2O + Dodecanoyl-ACP => H+ + ACP + ddca  (cytosol)
   Genes: CP102267_1_1806 or CP102267_1_2056 or CP102267_1_2502 or CP102267_1_3191 or CP102267_1_3193

8. (3R)-3-Hydroxybutanoyl-[acyl-carrier-protein] hydro-lyase, EC 4.2.1.59
   (R)-3-Hydroxybutanoyl-[acyl-carrier protein] => H2O + But-2-enoyl-[acyl-carrier protein]  (cytosol)

9. Butyryl-[acyl-carrier protein]:malonyl-CoA C-acyltransferase(decarboxylating, oxoacyl- and enoyl-reducing), EC 1.3.1.9
   H+ + NADH + But-2-enoyl-[acyl-carrier protein] => NAD + Butyryl-ACP  (cytosol)
   Genes: CP102267_1_1227

10. butyryl-[acyl-carrier protein]:malonyl-[acyl-carrier-protein] C-acyltransferase (decarboxylating), EC 2.3.1.179, 2.3.1.41
   H+ + Butyryl-ACP + Malonyl-acyl-carrierprotein- => CO2 + 3-Oxohexanoyl-[acp] + ACP  (cytosol)
   Genes: CP102267_1_1972 or CP102267_1_1973 or CP102267_1_2778 or CP102267_1_2779

11. (3R)-3-Hydroxyhexanoyl-[acyl-carrier-protein]:NADP+ oxidoreductase, EC 1.1.1.100
   NADP + D-3-Hydroxyhexanoyl-[acp] <=> H+ + NADPH + 3-Oxohexanoyl-[acp]  (cytosol)
   Genes: CP102267_1_2779

12. 3-hydroxyacyl-[acyl-carrier-protein] dehydratase (n-C4:0), EC 4.2.1.59
   (R)-3-Hydroxyacyl-[acyl-carrier protein] <=> H2O + But-2-enoyl-[acyl-carrier protein]  (cytosol)

13. (3R)-3-Hydroxybutanoyl-[acyl-carrier-protein] hydro-lyase, EC 2.3.1.85, 2.3.1.86
   D-3-Hydroxyhexanoyl-[acp] <=> H2O + (2E)-Hexenoyl-[acp]  (cytosol)
   Genes: CP102267_1_2779

14. Hexanoyl-[acyl-carrier protein]:malonyl-CoA C-acyltransferase(decarboxylating, oxoacyl- and enoyl-reducing), EC 1.3.1.9
   H+ + NADH + (2E)-Hexenoyl-[acp] => NAD + Hexanoyl-ACP  (cytosol)
   Genes: CP102267_1_1227

15. hexanoyl-[acyl-carrier protein]:malonyl-[acyl-carrier-protein] C-acyltransferase (decarboxylating), EC 2.3.1.179, 2.3.1.41
   H+ + Hexanoyl-ACP + Malonyl-acyl-carrierprotein- => CO2 + 3-oxooctanoyl-acp + ACP  (cytosol)
   Genes: CP102267_1_1972 or CP102267_1_1973 or CP102267_1_2778 or CP102267_1_2779

16. (3R)-3-Hydroxyoctanoyl-[acyl-carrier-protein]:NADP+ oxidoreductase, EC 1.1.1.100
   NADP + (R)-3-Hydroxyoctanoyl-[acyl-carrier protein] <=> H+ + NADPH + 3-oxooctanoyl-acp  (cytosol)
   Genes: CP102267_1_2779

17. Hexanoyl-[acyl-carrier protein]:oxoacyl- and enoyl-reducing and thioester-hydrolysing), EC 2.3.1.85, 2.3.1.86
   H+ + NADPH + (2E)-Hexenoyl-[acp] => NADP + Hexanoyl-ACP  (cytosol)

18. (3R)-3-Hydroxypalmitoyl-[acyl-carrier-protein] hydro-lyase, EC 2.3.1.85, 2.3.1.86
   R-3-hydroxypalmitoyl-acyl-carrierprotein- <=> H2O + (2E)-Hexadecenoyl-[acp]  (cytosol)
   Genes: CP102267_1_2779

19. Hexadecanoyl-[acyl-carrier protein]:malonyl-CoA C-acyltransferase(decarboxylating, oxoacyl- and enoyl-reducing), EC 1.3.1.9
   H+ + NADH + (2E)-Hexadecenoyl-[acp] => NAD + hexadecanoyl-acp  (cytosol)
   Genes: CP102267_1_1227

20. Hexadecanoyl-[acyl-carrier protein:malonyl-CoA C-acyltransferase(decarboxylating, oxoacyl- and enoyl-reducing and thioester-hydrolysing), EC 2.3.1.85, 2.3.1.86
   H+ + NADPH + (2E)-Hexadecenoyl-[acp] => NADP + hexadecanoyl-acp  (cytosol)

21. trans hexadecenoyl-[acp] reductase, EC 1.3.1.9
   H+ + NADH + (2E)-Hexadecenoyl-[acp] => NAD + Palmitoyl-ACP  (cytosol)
   Genes: CP102267_1_1227

22. (3R)-3-Hydroxybutanoyl-[acyl-carrier-protein] hydro-lyase, EC 2.3.1.85, 2.3.1.86
   (R)-3-Hydroxyoctanoyl-[acyl-carrier protein] => H2O + (2E)-Octenoyl-[acp]  (cytosol)
   Genes: CP102267_1_2779

23. Octanoyl-[acyl-carrier protein]:malonyl-CoA C-acyltransferase(decarboxylating, oxoacyl- and enoyl-reducing), EC 1.3.1.9
   H+ + NADH + (2E)-Octenoyl-[acp] => NAD + Octanoyl-ACP  (cytosol)
   Genes: CP102267_1_1227

24. Octanoyl-[acyl-carrier protein]:malonyl-[acyl-carrier-protein] C-acyltransferase (decarboxylating), EC 2.3.1.179, 2.3.1.41
   H+ + Octanoyl-ACP + Malonyl-acyl-carrierprotein- => CO2 + 3-oxodecanoyl-acp + ACP  (cytosol)
   Genes: CP102267_1_1972 or CP102267_1_1973 or CP102267_1_2778 or CP102267_1_2779

25. (3R)-3-Hydroxydecanoyl-[acyl-carrier-protein]:NADP+ oxidoreductase, EC 1.1.1.100
   H+ + NADPH + 3-oxodecanoyl-acp => NADP + (R)-3-Hydroxydecanoyl-[acyl-carrier protein]  (cytosol)
   Genes: CP102267_1_2779

26. (3R)-3-Hydroxybutanoyl-[acyl-carrier-protein] hydro-lyase, EC 2.3.1.85, 2.3.1.86
   (R)-3-Hydroxydecanoyl-[acyl-carrier protein] <=> H2O + (2E)-Decenoyl-[acp]  (cytosol)
   Genes: CP102267_1_2779

27. Decanoyl-[acyl-carrier protein]:malonyl-CoA C-acyltransferase(decarboxylating, oxoacyl- and enoyl-reducing), EC 1.3.1.9
   H+ + NADH + (2E)-Decenoyl-[acp] => NAD + Decanoyl-ACP  (cytosol)
   Genes: CP102267_1_1227

28. Decanoyl-[acyl-carrier protein]:malonyl-[acyl-carrier-protein] C-acyltransferase (decarboxylating), EC 2.3.1.179, 2.3.1.41
   H+ + Decanoyl-ACP + Malonyl-acyl-carrierprotein- => CO2 + 3-oxododecanoyl-acp + ACP  (cytosol)
   Genes: CP102267_1_1972 or CP102267_1_1973 or CP102267_1_2778 or CP102267_1_2779

29. (3R)-3-Hydroxydodecanoyl-[acyl-carrier-protein]:NADP+ oxidoreductase, EC 1.1.1.100
   NADP + D-3-Hydroxydodecanoyl-[acp] <=> H+ + NADPH + 3-oxododecanoyl-acp  (cytosol)
   Genes: CP102267_1_2779

30. fatty-acyl-ACP hydrolase, EC 3.1.2.14
   H2O + Decanoyl-ACP => H+ + ACP + Decanoate  (cytosol)

31. Decanoyl-[acyl-carrier protein]:malonyl-CoA C-acyltransferase(decarboxylating, oxoacyl- and enoyl-reducing and thioester-hydrolysing), EC 2.3.1.85, 2.3.1.86
   H+ + NADPH + (2E)-Decenoyl-[acp] => NADP + Decanoyl-ACP  (cytosol)

32. fatty-acyl-ACP hydrolase, EC 3.1.2.14
   H2O + Octanoyl-ACP => H+ + ACP + octanoate  (cytosol)

33. Octanoyl-[acyl-carrier protein]:malonyl-CoA C-acyltransferase(decarboxylating, oxoacyl- and enoyl-reducing and thioester-hydrolysing), EC 2.3.1.85, 2.3.1.86
   H+ + NADPH + (2E)-Octenoyl-[acp] => NADP + Octanoyl-ACP  (cytosol)

34. (3R)-3-Hydroxypalmitoyl-[acyl-carrier-protein] hydro-lyase, EC 2.3.1.85, 2.3.1.86
   HMA <=> H2O + (2E)-Tetradecenoyl-[acp]  (cytosol)
   Genes: CP102267_1_2779

35. Tetradecanoyl-[acyl-carrier protein]:malonyl-CoA C-acyltransferase(decarboxylating, oxoacyl- and enoyl-reducing), EC 1.3.1.9
   H+ + NADH + (2E)-Tetradecenoyl-[acp] => NAD + Myristoyl-ACP  (cytosol)
   Genes: CP102267_1_1227

36. Tetradecanoyl-[acyl-carrier protein]:malonyl-[acyl-carrier-protein] C-acyltransferase (decarboxylating), EC 2.3.1.179, 2.3.1.41
   H+ + Myristoyl-ACP + Malonyl-acyl-carrierprotein- => CO2 + 3-oxohexadecanoyl-acp + ACP  (cytosol)
   Genes: CP102267_1_1972 or CP102267_1_1973 or CP102267_1_2778 or CP102267_1_2779

37. (3R)-3-Hydroxypalmitoyl-[acyl-carrier-protein]:NADP+ oxidoreductase, EC 1.1.1.100
   NADP + R-3-hydroxypalmitoyl-acyl-carrierprotein- <=> H+ + NADPH + 3-oxohexadecanoyl-acp  (cytosol)
   Genes: CP102267_1_2779

38. fatty-acyl-ACP hydrolase, EC 3.1.2.14
   H2O + Myristoyl-ACP => H+ + ACP + Myristic acid  (cytosol)

39. Tetradecanoyl-[acyl-carrier protein]:malonyl-CoA C-acyltransferase(decarboxylating, oxoacyl- and enoyl-reducing and thioester-hydrolysing), EC 2.3.1.85, 2.3.1.86
   H+ + NADPH + (2E)-Tetradecenoyl-[acp] => NADP + Myristoyl-ACP  (cytosol)

40. (3R)-3-Hydroxybutanoyl-[acyl-carrier protein]:NADP+ oxidoreductase, EC 1.1.1.100
   NADP + (R)-3-Hydroxybutanoyl-[acyl-carrier protein] <=> H+ + NADPH + Acetoacetyl-ACP  (cytosol)
   Genes: CP102267_1_2779

41. Acyl-[acyl-carrier-protein]:malonyl-[acyl-carrier-protein] C-acyltransferase (decarboxylating), EC 2.3.1.179, 2.3.1.41
   H+ + Malonyl-acyl-carrierprotein- + Acetyl-ACP => CO2 + Acetoacetyl-ACP + ACP  (cytosol)
   Genes: CP102267_1_1972 or CP102267_1_1973 or CP102267_1_2778 or CP102267_1_2779

42. Dodecanoyl-[acyl-carrier protein]: malonyl-CoA C-acyltransferase(decarboxylating, oxoacyl- and enoyl-reducing and thioester-hydrolysing), EC 2.3.1.85, 2.3.1.86
   H+ + NADPH + (2E)-Dodecenoyl-[acp] => NADP + Dodecanoyl-ACP  (cytosol)

43. 4-methyl-3-oxo-hexanoyl-ACP:NADP+ oxidoreductase, EC 1.1.1.100
   H+ + NADPH + 4-methyl-3-oxo-hexanoyl-ACP <=> NADP + 4-methyl-3-hydroxy-hexanoyl-ACP  (cytosol)
   Genes: CP102267_1_2779

44. 6-methyl-3-oxo-octanoyl-ACP:NADP+ oxidoreductase, EC 1.1.1.100
   H+ + NADPH + 6-methyl-3-oxo-octanoyl-ACP <=> NADP + 6-methyl-3-hydroxy-octanoyl-ACP  (cytosol)
   Genes: CP102267_1_2779

45. 8-methyl-3-oxo-decanoyl-ACP:NADP+ oxidoreductase, EC 1.1.1.100
   H+ + NADPH + 8-methyl-3-oxo-decanoyl-ACP <=> NADP + 8-methyl-3-hydroxy-decanoyl-ACP  (cytosol)
   Genes: CP102267_1_2779

46. 10-methyl-3-oxo-dodecanoyl-ACP:NADP+ oxidoreductase, EC 1.1.1.100
   H+ + NADPH + 10-methyl-3-oxo-dodecanoyl-ACP <=> NADP + 10-methyl-3-hydroxy-dodecanoyl-ACP  (cytosol)
   Genes: CP102267_1_2779

47. 12-methyl-3-oxo-tetra-decanoyl-ACP:NADP+ oxidoreductase, EC 1.1.1.100
   H+ + NADPH + 12-methyl-3-oxo-tetra-decanoyl-ACP <=> NADP + 12-methyl-3-hydroxy-tetra-decanoyl-ACP  (cytosol)
   Genes: CP102267_1_2779

48. 14-methyl-3-oxo-hexa-decanoyl-ACP:NADP+ oxidoreductase, EC 1.1.1.100
   H+ + NADPH + 14-methyl-3-oxo-hexa-decanoyl-ACP <=> NADP + 14-methyl-3-hydroxy-hexa-decanoyl-ACP  (cytosol)
   Genes: CP102267_1_2779

49. 5-methyl-3-oxo-hexanoyl-ACP:NADP+ oxidoreductase, EC 1.1.1.100
   H+ + NADPH + 5-methyl-3-oxo-hexanoyl-ACP <=> NADP + 5-methyl-3-hydroxy-hexanoyl-ACP  (cytosol)
   Genes: CP102267_1_2779

50. 7-methyl-3-oxo-octanoyl-ACP:NADP+ oxidoreductase, EC 1.1.1.100
   H+ + NADPH + 7-methyl-3-oxo-octanoyl-ACP <=> NADP + 7-methyl-3-hydroxy-octanoyl-ACP  (cytosol)
   Genes: CP102267_1_2779

51. 9-methyl-3-oxo-decanoyl-ACP:NADP+ oxidoreductase, EC 1.1.1.100
   H+ + NADPH + 9-methyl-3-oxo-decanoyl-ACP <=> NADP + 9-methyl-3-hydroxy-decanoyl-ACP  (cytosol)
   Genes: CP102267_1_2779

52. 11-methyl-3-oxo-dodecanoyl-ACP:NADP+ oxidoreductase, EC 1.1.1.100
   H+ + NADPH + 11-methyl-3-oxo-dodecanoyl-ACP <=> NADP + 11-methyl-3-hydroxy-dodecanoyl-ACP  (cytosol)
   Genes: CP102267_1_2779

53. 13-methyl-3-oxo-tetra-decanoyl-ACP:NADP+ oxidoreductase, EC 1.1.1.100
   H+ + NADPH + 13-methyl-3-oxo-tetra-decanoyl-ACP <=> NADP + 13-methyl-3-hydroxy-tetra-decanoyl-ACP  (cytosol)
   Genes: CP102267_1_2779

54. 15-methyl-3-oxo-hexa-decanoyl-ACP:NADP+ oxidoreductase, EC 1.1.1.100
   H+ + NADPH + 15-methyl-3-oxo-hexa-decanoyl-ACP <=> NADP + 15-methyl-3-hydroxy-hexa-decanoyl-ACP  (cytosol)
   Genes: CP102267_1_2779

55. 4-methyl-3-oxo-pentanoyl-ACP:NADP+ oxidoreductase, EC 1.1.1.100
   H+ + NADPH + 4-methyl-3-oxo-pentanoyl-ACP <=> NADP + 4-methyl-3-hydroxy-pentanoyl-ACP  (cytosol)
   Genes: CP102267_1_2779

56. 6-methyl-3-oxo-heptanoyl-ACP:NADP+ oxidoreductase, EC 1.1.1.100
   H+ + NADPH + 6-methyl-3-oxo-heptanoyl-ACP <=> NADP + 6-methyl-3-hydroxy-heptanoyl-ACP  (cytosol)
   Genes: CP102267_1_2779

57. 8-methyl-3-oxo-nonanoyl-ACP:NADP+ oxidoreductase, EC 1.1.1.100
   H+ + NADPH + 8-methyl-3-oxo-nonanoyl-ACP <=> NADP + 8-methyl-3-hydroxy-nonanoyl-ACP  (cytosol)
   Genes: CP102267_1_2779

58. 10-methyl-3-oxo-undecanoyl-ACP:NADP+ oxidoreductase, EC 1.1.1.100
   H+ + NADPH + 10-methyl-3-oxo-undecanoyl-ACP <=> NADP + 10-methyl-3-hydroxy-undecanoyl-ACP  (cytosol)
   Genes: CP102267_1_2779

59. 12-methyl-3-oxo-tridecanoyl-ACP:NADP+ oxidoreductase, EC 1.1.1.100
   H+ + NADPH + 12-methyl-3-oxo-tridecanoyl-ACP <=> NADP + 12-methyl-3-hydroxy-tridecanoyl-ACP  (cytosol)
   Genes: CP102267_1_2779

60. 14-methyl-3-oxo-pentadecanoyl-ACP:NADP+ oxidoreductase, EC 1.1.1.100
   H+ + NADPH + 14-methyl-3-oxo-pentadecanoyl-ACP <=> NADP + 14-methyl-3-hydroxy-pentadecanoyl-ACP  (cytosol)
   Genes: CP102267_1_2779

61. 3-Hydroxyoctodecanoyl-ACP:NADP+ oxidoreductase, EC 1.1.1.100
   H+ + NADPH + 3-Oxooctodecanoyl-ACP <=> NADP + 3-Hydroxyoctodecanoyl-ACP  (cytosol)
   Genes: CP102267_1_2779

62. acyl-[acyl-carrier-protein]:NAD+ oxidoreductase, EC 1.3.1.9
   H+ + NADH + trans-2,3-Dehydroacyl-[acyl-carrier protein] => NAD + Acyl-[acyl-carrier protein]  (cytosol)
   Genes: CP102267_1_1227

63. (3R)-3-Hydroxypalmitoyl-[acyl-carrier protein] hydro-lyase, EC 4.2.1.59
   R-3-hydroxypalmitoyl-acyl-carrierprotein- <=> H2O + 2-Hexadecenoyl-[acyl-carrier protein]  (cytosol)

64. rxn07579, EC 1.3.1.9
   H+ + NADH + (2E)-Octadecenoyl-[acp] => NAD + Stearoyl-[acyl-carrier protein]  (cytosol)
   Genes: CP102267_1_1227

65. RXN-9548, EC 3.1.2.14
   H2O + Stearoyl-[acyl-carrier protein] => H+ + ACP + ocdca  (cytosol)

66. 3-oxoacyl-[acyl-carrier-protein] reductase (n-C12:1), EC 1.1.1.100
   H+ + NADPH + 3-oxo-cis-dodec-5-enoyl-[acyl-carrier protein] <=> NADP + (R)-3-hydroxy-cis-dodec-5-enoyl-[acyl-carrier protein]  (cytosol)
   Genes: CP102267_1_2779

67. 3-hydroxyacyl-[acyl-carrier-protein] dehydratase (n-C12:1), EC 4.2.1.59
   (R)-3-hydroxy-cis-dodec-5-enoyl-[acyl-carrier protein] => H2O + trans-3-cis-5-dodecenoyl-[acyl-carrier protein]  (cytosol)

68. enoyl-[acyl-carrier-protein] reductase (NADH) (n-C12:1), EC 1.3.1.9
   H+ + NADH + trans-3-cis-5-dodecenoyl-[acyl-carrier protein] <=> NAD + cis-dodec-5-enoyl-[acyl-carrier protein]  (cytosol)
   Genes: CP102267_1_1227

69. 3-oxoacyl-[acyl-carrier-protein] reductase (n-C14:1), EC 1.1.1.100
   H+ + NADPH + 3-oxo-cis-myristol-7-eoyl-[acyl-carrier protein] <=> NADP + (R)-3-hydroxy-cis-myristol-7-eoyl-[acyl-carrier protein]  (cytosol)
   Genes: CP102267_1_2779

70. 3-hydroxyacyl-[acyl-carrier-protein] dehydratase (n-C14:1), EC 4.2.1.59
   (R)-3-hydroxy-cis-myristol-7-eoyl-[acyl-carrier protein] => H2O + trans-3-cis-7-myristoleoyl-[acyl-carrier protein]  (cytosol)

71. enoyl-[acyl-carrier-protein] reductase (NADH) (n-C14:1), EC 1.3.1.9
   H+ + NADH + trans-3-cis-7-myristoleoyl-[acyl-carrier protein] <=> NAD + Tetradecenoyl-ACP  (cytosol)
   Genes: CP102267_1_1227

72. 3-oxoacyl-[acyl-carrier-protein] reductase (n-C16:1), EC 1.1.1.100
   H+ + NADPH + 3-oxo-cis-palm-9-eoyl-[acyl-carrier protein] <=> NADP + (R)-3-hydroxy-cis-palm-9-eoyl-[acyl-carrier protein]  (cytosol)
   Genes: CP102267_1_2779

73. 3-hydroxyacyl-[acyl-carrier-protein] dehydratase (n-C16:1), EC 4.2.1.59
   (R)-3-hydroxy-cis-palm-9-eoyl-[acyl-carrier protein] => H2O + trans-3-cis-9-palmitoleoyl-[acyl-carrier protein]  (cytosol)

74. enoyl-[acyl-carrier-protein] reductase (NADH) (n-C16:1), EC 1.3.1.9
   H+ + NADH + trans-3-cis-9-palmitoleoyl-[acyl-carrier protein] <=> NAD + Hexadecenoyl-ACP  (cytosol)
   Genes: CP102267_1_1227

75. 3-oxoacyl-[acyl-carrier-protein] reductase (n-C18:0), EC 1.1.1.100
   H+ + NADPH + 3-Oxooctadecanoyl-[acyl-carrier protein] <=> NADP + R-3-Hydroxyoctadecanoyl-acyl-carrierprotein-  (cytosol)
   Genes: CP102267_1_2779

76. 3-hydroxyacyl-[acyl-carrier-protein] dehydratase (n-C18:0), EC 4.2.1.59
   R-3-Hydroxyoctadecanoyl-acyl-carrierprotein- => H2O + trans-octadec-2-enoyl-[acyl-carrier protein]  (cytosol)

77. 3-oxoacyl-[acyl-carrier-protein] reductase (n-C18:1), EC 1.1.1.100
   H+ + NADPH + 3-oxo-cis-vacc-11-enoyl-[acyl-carrier protein] <=> NADP + (R)-3-hydroxy-cis-vacc-11-enoyl-[acyl-carrier protein]  (cytosol)
   Genes: CP102267_1_2779

78. 3-hydroxyacyl-[acyl-carrier-protein] dehydratase (n-C18:1), EC 4.2.1.59
   (R)-3-hydroxy-cis-vacc-11-enoyl-[acyl-carrier protein] => H2O + trans-3-cis-11-vacceoyl-[acyl-carrier protein]  (cytosol)

79. enoyl-[acyl-carrier-protein] reductase (NADH) (n-C18:1), EC 1.3.1.9
   H+ + NADH + trans-3-cis-11-vacceoyl-[acyl-carrier protein] <=> NAD + Octadecenoyl-ACP  (cytosol)
   Genes: CP102267_1_1227

80. fatty-acyl-ACP hydrolase, EC 3.1.2.14
   H2O + Octadecanoyl-ACP => H+ + ACP + ocdca  (cytosol)

Subsystem: odd iso-branched-chain fatty acid biosynthesis